Glycerophospholipid metabolism in Clostridium sp D5 (part 1 of 2)
Subsystem of AGORA2 Clostridium sp D5, a genome-scale metabolic model of Clostridium sp D5, version 2.01. It holds 174 reactions and 33 genes.

- 1,2-Dianteisoheptadecanoyl-sn-glycerol + UDPglucose ⇌ H+ + Monoglucosyl-1,2 dianteisoheptadecanoylglycerol + UDP in the cytosol. anteisoheptadecanoyl-UDP-glucosyltransferase (monoglucosyl), encoded by HMPREF0240_RS05200.
- Monoglucosyl-1,2 dianteisoheptadecanoylglycerol + UDPglucose ⇌ Diglucosyl-1,2 dianteisoheptadecanoylglycerol + H+ + UDP in the cytosol. anteisoheptadecanoyl-UDP-glucosyltransferase (diglucosyl), encoded by HMPREF0240_RS05200.
- 14-methyl-hexa-decanoyl-ACP + CoA ⇌ acyl carrier protein + fa12coa,Anteiso-C17:0 CoA Anteisoheptadecanoyl-CoA in the cytosol. 14-methyl-hexa-decanoyl-ACP[acyl-carrier-protein] transferase (EC 2.3.1.180), encoded by HMPREF0240_RS02180.
- 2-methylbutanoyl-CoA(4-) + acyl carrier protein ⇌ 2-methylbutanoyl-ACP,2-methylbutyryl-ACP + CoA in the cytosol. 2-methylbutanoyl-CoA[acyl-carrier-protein] transferase (EC 2.3.1.180), encoded by HMPREF0240_RS02180.
- 12-methyl-tetra-decanoyl-ACP + CoA ⇌ acyl carrier protein + fa4coa,Anteiso-C15:0 CoA Anteisopentadecanoyl-CoA in the cytosol. 12-methyl-tetra-decanoyl-ACP[acyl-carrier-protein] transferase (EC 2.3.1.180), encoded by HMPREF0240_RS02180.
- acyl carrier protein + isobutyryl-CoA(4-) ⇌ 2-methylpropionyl-ACP,isobutyryl-ACP + CoA in the cytosol. 2-methylpropionyl-CoA[acyl-carrier-protein] transferase (EC 2.3.1.180), encoded by HMPREF0240_RS02180.
- 14-methyl-pentadecanoyl-ACP + CoA ⇌ acyl carrier protein + fa6coa,Iso-C16:0 CoA Isohexadecanoyl-CoA in the cytosol. 14-methyl-pentadecanoyl-ACP[acyl-carrier-protein] transferase (EC 2.3.1.180), encoded by HMPREF0240_RS02180.
- 15-methyl-hexa-decanoyl-ACP + CoA ⇌ acyl carrier protein + fa11coa, Iso-C17:0 CoA Isoheptadecanoyl-CoA in the cytosol. 15-methyl-hexa-decanoyl-ACP[acyl-carrier-protein] transferase (EC 2.3.1.180), encoded by HMPREF0240_RS02180.
- 13-methyl-tetra-decanoyl-ACP + CoA ⇌ acyl carrier protein + fa3coa,Iso-C15:0 CoA Isopentadecanoyl-CoA in the cytosol. 13-methyl-tetra-decanoyl-ACP[acyl-carrier-protein] transferase (EC 2.3.1.180), encoded by HMPREF0240_RS02180.
- 12-methyl-tridecanoyl-ACP + CoA ⇌ acyl carrier protein + fa1coa,Iso-C14:0 CoA Isotetradecanoyl-CoA in the cytosol. 12-methyl-tridecanoyl-ACP[acyl-carrier-protein] transferase (EC 2.3.1.180), encoded by HMPREF0240_RS02180.
- acyl carrier protein + Isovaleryl-CoA ⇌ 3-methylbutanoyl-ACP,isovaleryl-ACP + CoA in the cytosol. 3-methylbutanoyl-CoA[acyl-carrier-protein] transferase (EC 2.3.1.180), encoded by HMPREF0240_RS02180.
- CoA + Palmitoyl-ACP (n-C16:0ACP) ⇌ acyl carrier protein + Palmitoyl-CoA (n-C16:0CoA) in the cytosol. hexadecanoyl-ACP[acyl-carrier-protein] transferase (EC 2.3.1.180), encoded by HMPREF0240_RS02180.
- CoA + Octadecanoyl-ACP (n-C18:0ACP) ⇌ acyl carrier protein + Stearoyl-CoA (n-C18:0CoA) in the cytosol. stearyl-ACP[acyl-carrier-protein] transferase (EC 2.3.1.180), encoded by HMPREF0240_RS02180.
- CoA + Myristoyl-ACP (n-C14:0ACP) ⇌ acyl carrier protein + Tetradecanoyl-CoA (n-C14:0CoA) in the cytosol. tetradecanoyl-ACP[acyl-carrier-protein] transferase (EC 2.3.1.180), encoded by HMPREF0240_RS02180.
- 1-tetradecanoyl-sn-glycerol 3-phosphate + Tetradecanoyl-CoA (n-C14:0CoA) → CoA + 1,2-ditetradecanoyl-sn-glycerol 3-phosphate in the cytosol. myristoyl-1-acylglycerol-3-phosphate O-acyltransferase (EC 2.3.1.51), encoded by HMPREF0240_RS22580 or HMPREF0240_RS10875.
- CTP + H+ + 1,2-ditetradecanoyl-sn-glycerol 3-phosphate → CDP-1,2-ditetradecanoylglycerol + Diphosphate in the cytosol. CDP-diacylglycerol synthetase (n-C14:0) (EC 2.7.7.41), encoded by HMPREF0240_RS09815.
- CDP-1,2-ditetradecanoylglycerol + Glycerol 3-phosphate → CMP + H+ + Phosphatidylglycerophosphate (ditetradecanoyl, n-C14:0) in the cytosol. Phosphatidylglycerol synthase (n-C14:0) (EC 2.7.8.5), encoded by HMPREF0240_RS22140 or HMPREF0240_RS21125.
- H2O + Phosphatidylglycerophosphate (ditetradecanoyl, n-C14:0) → Phosphatidylglycerol (ditetradecanoyl, n-C14:0) + phosphate in the cytosol. phosphatidylglycerol phosphate phosphatase (n-C14:0) (EC 3.1.3.27), encoded by HMPREF0240_RS18810.
- 2 Phosphatidylglycerol (ditetradecanoyl, n-C14:0) ⇌ cardiolipin (tetratetradecanoyl, n-C14:0) + Glycerol in the cytosol. myristoyl-cardiolipin synthase (EC 2.7.8.-), encoded by HMPREF0240_RS10960 or HMPREF0240_RS14085.
- 2 Phosphatidylglycerol (dihexadecanoyl, n-C16:0) ⇌ cardiolipin (tetrahexadecanoyl, n-C16:0) + Glycerol in the cytosol. palmitoyl-cardiolipin synthase (EC 2.7.8.-), encoded by HMPREF0240_RS14085 or HMPREF0240_RS10960.
- 2 Phosphatidylglycerol (dioctadecanoyl, n-C18:0) ⇌ cardiolipin (tetraoctadecanoyl, n-C18:0) + Glycerol in the cytosol. stearoyl-cardiolipin synthase (EC 2.7.8.-), encoded by HMPREF0240_RS10960 or HMPREF0240_RS14085.
- 2 Phosphatidylglycerol (12-methyl-tetradecanoyl, anteiso-C15) ⇌ cardiolipin (12-methyl-tetradecanoyl, anteiso-C15) + Glycerol in the cytosol. anteisopentadecanoyl-cardiolipin synthase (EC 2.7.8.-), encoded by HMPREF0240_RS14085 or HMPREF0240_RS10960.
- 2 Phosphatidylglycerol (14-methyl-hexadecanoyl, anteiso-C17) ⇌ cardiolipin (14-methyl-hexadecanoyl, anteiso-C17) + Glycerol in the cytosol. anteisoheptadecanoyl-cardiolipin synthase (EC 2.7.8.-), encoded by HMPREF0240_RS10960 or HMPREF0240_RS14085.
- 2 Phosphatidylglycerol (12-methyltridecanoyl, iso-C14) ⇌ cardiolipin (12-methyl-tridecanoyl, iso-C14) + Glycerol in the cytosol. isotetradecanoyl-cardiolipin synthase (EC 2.7.8.-), encoded by HMPREF0240_RS14085 or HMPREF0240_RS10960.
- 2 Phosphatidylglycerol (13-methyltetradecanoyl, iso-C15) ⇌ cardiolipin (13-methyl-tetradecanoyl, iso-C15) + Glycerol in the cytosol. isopentadecanoyl-cardiolipin synthase (EC 2.7.8.-), encoded by HMPREF0240_RS14085 or HMPREF0240_RS10960.
- 2 Phosphatidylglycerol (14-methylpentadecanoyl, iso-C16) ⇌ cardiolipin (14-methyl-pentadecanoyl, iso-C16) + Glycerol in the cytosol. isohexadecanoyl-cardiolipin synthase (EC 2.7.8.-), encoded by HMPREF0240_RS14085 or HMPREF0240_RS10960.
- 2 Phosphatidylglycerol (15-methyl-hexadecanoyl, iso-C17) ⇌ cardiolipin (15-methyl-hexadecanoyl, iso-C17) + Glycerol in the cytosol. isoheptadecanoyl-cardiolipin synthase (EC 2.7.8.-), encoded by HMPREF0240_RS14085 or HMPREF0240_RS10960.
- Glycerol + NAD+ → glycerone + H+ + NADH in the cytosol. Glycerol dehydrogenase (EC 1.1.1.6), encoded by HMPREF0240_RS08705 or HMPREF0240_RS09565.
- ATP + glycerone → ADP + Dihydroxyacetone phosphate + H+ in the cytosol. dihydroxyacetone kinase (EC 2.7.1.29), encoded by HMPREF0240_RS23875 or (HMPREF0240_RS20610 or HMPREF0240_RS17750 or HMPREF0240_RS17700) or (HMPREF0240_RS03180 or HMPREF0240_RS17695 or HMPREF0240_RS20605 or HMPREF0240_RS17745).
- Glycerol 3-phosphate + NAD+ ⇌ Dihydroxyacetone phosphate + H+ + NADH in the cytosol. Glycerol-3-Phosphate Dehydrogenase (NAD) (EC 1.1.1.94), encoded by HMPREF0240_RS20845.
- ATP + Glycerol → ADP + Glycerol 3-phosphate + H+ in the cytosol. Glycerol Kinase (EC 2.7.1.30), encoded by HMPREF0240_RS04780 or HMPREF0240_RS15720.
- Dodecanoyl-ACP (n-C12:0ACP) + Glycerol 3-phosphate → 1-acyl-sn-glycerol 3-phosphate(2-) + acyl carrier protein in the cytosol. glycerol-3-phosphate acyltransferase (C12:0) (EC 2.3.1.15), encoded by HMPREF0240_RS20790 and (HMPREF0240_RS05195 or HMPREF0240_RS20840).
- 1-acyl-sn-glycerol 3-phosphate(2-) + Dodecanoyl-ACP (n-C12:0ACP) → acyl carrier protein + 1,2-didodecanoyl-sn-glycerol 3-phosphate in the cytosol. 1-tetradecanoyl-sn-glycerol 3-phosphate O-acyltransferase (n-C12:0) (EC 2.3.1.51), encoded by HMPREF0240_RS22580 or HMPREF0240_RS10875.
- CTP + H+ + 1,2-didodecanoyl-sn-glycerol 3-phosphate → CDP-1,2-didodecanoylglycerol + Diphosphate in the cytosol. CDP-diacylglycerol synthetase (n-C12:0) (EC 2.7.7.41), encoded by HMPREF0240_RS09815.
- CDP-1,2-didodecanoylglycerol + Glycerol 3-phosphate → CMP + H+ + Phosphatidylglycerophosphate (didodecanoyl, n-C12:0) in the cytosol. Phosphatidylglycerol synthase (n-C12:0) (EC 2.7.8.5), encoded by HMPREF0240_RS21125 or HMPREF0240_RS22140.
- H2O + Phosphatidylglycerophosphate (didodecanoyl, n-C12:0) → Phosphatidylglycerol (didodecanoyl, n-C12:0) + phosphate in the cytosol. phosphatidylglycerol phosphate phosphatase (n-C14:0) (EC 3.1.3.27), encoded by HMPREF0240_RS18810.
- CDP-1,2-didodecanoylglycerol + L-serine → CMP + H+ + phosphatidylserine (didodecanoyl, n-C12:0) in the cytosol. Phosphatidylserine syntase (n-C12:0) (EC 2.7.8.8), encoded by HMPREF0240_RS05865.
- H+ + phosphatidylserine (didodecanoyl, n-C12:0) → CO2 + phosphatidylethanolamine (didodecanoyl, n-C12:0) in the cytosol. Phosphatidylserine decarboxylase (n-C12:0) (EC 4.1.1.65), encoded by HMPREF0240_RS05870.
- 1-acyl-sn-glycerol 3-phosphate(2-) + H2O → laurate + Glycerol 3-phosphate + H+ in the cytosol. Lysophospholipase L1 (2-acylglycerophosphotidate, n-C12:0) (EC 3.1.1.5), encoded by HMPREF0240_RS16725.
- Glycerol 3-phosphate + Myristoyl-ACP (n-C14:0ACP) → 1-tetradecanoyl-sn-glycerol 3-phosphate + acyl carrier protein in the cytosol. glycerol-3-phosphate acyltransferase (C14:0) (EC 2.3.1.15), encoded by HMPREF0240_RS20790 and (HMPREF0240_RS05195 or HMPREF0240_RS20840).
- 1-tetradecanoyl-sn-glycerol 3-phosphate + Myristoyl-ACP (n-C14:0ACP) → acyl carrier protein + 1,2-ditetradecanoyl-sn-glycerol 3-phosphate in the cytosol. 1-tetradecanoyl-sn-glycerol 3-phosphate O-acyltransferase (n-C14:0) (EC 2.3.1.51), encoded by HMPREF0240_RS22580 or HMPREF0240_RS10875.
- 1-tetradecanoyl-sn-glycerol 3-phosphate + H2O → Glycerol 3-phosphate + H+ + tetradecanoate (n-C14:0) in the cytosol. Lysophospholipase L1 (2-acylglycerophosphotidate, n-C14:0) (EC 3.1.1.5), encoded by HMPREF0240_RS16725.
- Glycerol 3-phosphate + cis-tetradec-7-enoyl-[acyl-carrier protein] (n-C14:1) → 1-tetradec-7-enoyl-sn-glycerol 3-phosphate + acyl carrier protein in the cytosol. glycerol-3-phosphate acyltransferase (C14:1) (EC 2.3.1.15), encoded by (HMPREF0240_RS20840 or HMPREF0240_RS05195) and HMPREF0240_RS20790.
- 1-tetradec-7-enoyl-sn-glycerol 3-phosphate + cis-tetradec-7-enoyl-[acyl-carrier protein] (n-C14:1) → acyl carrier protein + 1,2-ditetradec-7-enoyl-sn-glycerol 3-phosphate in the cytosol. 1-tetradec-7-enoyl-sn-glycerol 3-phosphate O-acyltransferase (n-C14:1) (EC 2.3.1.51), encoded by HMPREF0240_RS22580 or HMPREF0240_RS10875.
- CTP + H+ + 1,2-ditetradec-7-enoyl-sn-glycerol 3-phosphate → CDP-1,2-ditetradec-7-enoylglycerol + Diphosphate in the cytosol. CDP-diacylglycerol synthetase (n-C14:1) (EC 2.7.7.41), encoded by HMPREF0240_RS09815.
- CDP-1,2-ditetradec-7-enoylglycerol + Glycerol 3-phosphate → CMP + H+ + Phosphatidylglycerophosphate (ditetradec-7-enoyl, n-C14:1) in the cytosol. Phosphatidylglycerol synthase (n-C14:1) (EC 2.7.8.5), encoded by HMPREF0240_RS21125 or HMPREF0240_RS22140.
- H2O + Phosphatidylglycerophosphate (ditetradec-7-enoyl, n-C14:1) → Phosphatidylglycerol (ditetradec-7-enoyl, n-C14:1) + phosphate in the cytosol. phosphatidylglycerol phosphate phosphatase (n-C14:1) (EC 3.1.3.27), encoded by HMPREF0240_RS18810.
- CDP-1,2-ditetradec-7-enoylglycerol + L-serine → CMP + H+ + phosphatidylserine (ditetradec-7-enoyl, n-C14:1) in the cytosol. Phosphatidylserine syntase (n-C14:1) (EC 2.7.8.8), encoded by HMPREF0240_RS05865.
- H+ + phosphatidylserine (ditetradec-7-enoyl, n-C14:1) → CO2 + phosphatidylethanolamine (ditetradec-7-enoyl, n-C14:1) in the cytosol. Phosphatidylserine decarboxylase (n-C14:1) (EC 4.1.1.65), encoded by HMPREF0240_RS05870.
- 1-tetradec-7-enoyl-sn-glycerol 3-phosphate + H2O → Glycerol 3-phosphate + H+ + tetradecenoate (n-C14:1) in the cytosol. Lysophospholipase L1 (2-acylglycerophosphotidate, n-C14:1) (EC 3.1.1.5), encoded by HMPREF0240_RS16725.
- Glycerol 3-phosphate + Palmitoyl-ACP (n-C16:0ACP) → 1-hexadecanoyl-sn-glycerol 3-phosphate + acyl carrier protein in the cytosol. glycerol-3-phosphate acyltransferase (C16:0) (EC 2.3.1.15), encoded by HMPREF0240_RS20790 and (HMPREF0240_RS05195 or HMPREF0240_RS20840).
- 1-hexadecanoyl-sn-glycerol 3-phosphate + Palmitoyl-CoA (n-C16:0CoA) → CoA + 1,2-dihexadecanoyl-sn-glycerol 3-phosphate in the cytosol. palmitoyl-1-acylglycerol-3-phosphate O-acyltransferase (EC 2.3.1.51), encoded by HMPREF0240_RS22580 or HMPREF0240_RS10875.
- CTP + H+ + 1,2-dihexadecanoyl-sn-glycerol 3-phosphate → CDP-1,2-dihexadecanoylglycerol + Diphosphate in the cytosol. CDP-diacylglycerol synthetase (n-C16:0) (EC 2.7.7.41), encoded by HMPREF0240_RS09815.
- CDP-1,2-dihexadecanoylglycerol + Glycerol 3-phosphate → CMP + H+ + Phosphatidylglycerophosphate (dihexadecanoyl, n-C16:0) in the cytosol. Phosphatidylglycerol synthase (n-C16:0) (EC 2.7.8.5), encoded by HMPREF0240_RS22140 or HMPREF0240_RS21125.
- H2O + Phosphatidylglycerophosphate (dihexadecanoyl, n-C16:0) → Phosphatidylglycerol (dihexadecanoyl, n-C16:0) + phosphate in the cytosol. phosphatidylglycerol phosphate phosphatase (n-C16:0) (EC 3.1.3.27), encoded by HMPREF0240_RS18810.
- CDP-1,2-dihexadecanoylglycerol + L-serine → CMP + H+ + phosphatidylserine (dihexadecanoyl, n-C16:0) in the cytosol. Phosphatidylserine syntase (n-C16:0) (EC 2.7.8.8), encoded by HMPREF0240_RS05865.
- H+ + phosphatidylserine (dihexadecanoyl, n-C16:0) → CO2 + phosphatidylethanolamine (dihexadecanoyl, n-C16:0) in the cytosol. Phosphatidylserine decarboxylase (n-C16:0) (EC 4.1.1.65), encoded by HMPREF0240_RS05870.
- 1-hexadecanoyl-sn-glycerol 3-phosphate + Palmitoyl-ACP (n-C16:0ACP) → acyl carrier protein + 1,2-dihexadecanoyl-sn-glycerol 3-phosphate in the cytosol. 1-hexadecanoyl-sn-glycerol 3-phosphate O-acyltransferase (n-C16:0) (EC 2.3.1.51), encoded by HMPREF0240_RS10875 or HMPREF0240_RS22580.
- 1-hexadecanoyl-sn-glycerol 3-phosphate + H2O → Glycerol 3-phosphate + H+ + Hexadecanoate (n-C16:0) in the cytosol. Lysophospholipase L1 (2-acylglycerophosphotidate, n-C16:0) (EC 3.1.1.5), encoded by HMPREF0240_RS16725.
- Glycerol 3-phosphate + cis-hexadec-9-enoyl-[acyl-carrier protein] (n-C16:1) → 1-hexadec-9-enoyl-sn-glycerol 3-phosphate + acyl carrier protein in the cytosol. glycerol-3-phosphate acyltransferase (C16:1) (EC 2.3.1.15), encoded by HMPREF0240_RS20790 and (HMPREF0240_RS05195 or HMPREF0240_RS20840).
- 1-hexadec-9-enoyl-sn-glycerol 3-phosphate + cis-hexadec-9-enoyl-[acyl-carrier protein] (n-C16:1) → acyl carrier protein + 1,2-dihexadec-9-enoyl-sn-glycerol 3-phosphate in the cytosol. 1-hexadec-7-enoyl-sn-glycerol 3-phosphate O-acyltransferase (n-C16:1) (EC 2.3.1.51), encoded by HMPREF0240_RS22580 or HMPREF0240_RS10875.
- CTP + H+ + 1,2-dihexadec-9-enoyl-sn-glycerol 3-phosphate → CDP-1,2-dihexadec-9-enoylglycerol + Diphosphate in the cytosol. CDP-diacylglycerol synthetase (n-C16:1) (EC 2.7.7.41), encoded by HMPREF0240_RS09815.
- CDP-1,2-dihexadec-9-enoylglycerol + Glycerol 3-phosphate → CMP + H+ + Phosphatidylglycerophosphate (dihexadec-9-enoyl, n-C16:1) in the cytosol. Phosphatidylglycerol synthase (n-C16:1) (EC 2.7.8.5), encoded by HMPREF0240_RS21125 or HMPREF0240_RS22140.
- H2O + Phosphatidylglycerophosphate (dihexadec-9-enoyl, n-C16:1) → Phosphatidylglycerol (dihexadec-9-enoyl, n-C16:1) + phosphate in the cytosol. phosphatidylglycerol phosphate phosphatase (n-C16:1) (EC 3.1.3.27), encoded by HMPREF0240_RS18810.
- CDP-1,2-dihexadec-9-enoylglycerol + L-serine → CMP + H+ + phosphatidylserine (dihexadec-9-enoyl, n-C16:1) in the cytosol. Phosphatidylserine syntase (n-C16:1) (EC 2.7.8.8), encoded by HMPREF0240_RS05865.
- H+ + phosphatidylserine (dihexadec-9-enoyl, n-C16:1) → CO2 + phosphatidylethanolamine (dihexadec-9enoyl, n-C16:1) in the cytosol. Phosphatidylserine decarboxylase (n-C16:1) (EC 4.1.1.65), encoded by HMPREF0240_RS05870.
- 1-hexadec-9-enoyl-sn-glycerol 3-phosphate + H2O → Glycerol 3-phosphate + H+ + Hexadecenoate (n-C16:1) in the cytosol. Lysophospholipase L1 (2-acylglycerophosphotidate, n-C16:1) (EC 3.1.1.5), encoded by HMPREF0240_RS16725.
- Glycerol 3-phosphate + Octadecanoyl-ACP (n-C18:0ACP) → 1-octadecanoyl-sn-glycerol 3-phosphate + acyl carrier protein in the cytosol. glycerol-3-phosphate acyltransferase (C18:0) (EC 2.3.1.15), encoded by HMPREF0240_RS20790 and (HMPREF0240_RS05195 or HMPREF0240_RS20840).
- 1-octadecanoyl-sn-glycerol 3-phosphate + Stearoyl-CoA (n-C18:0CoA) → CoA + 1,2-dioctadecanoyl-sn-glycerol 3-phosphate in the cytosol. stearoyl-1-acylglycerol-3-phosphate O-acyltransferase (EC 2.3.1.51), encoded by HMPREF0240_RS10875 or HMPREF0240_RS22580.
- CTP + H+ + 1,2-dioctadecanoyl-sn-glycerol 3-phosphate → CDP-1,2-dioctadecanoylglycerol + Diphosphate in the cytosol. CDP-diacylglycerol synthetase (n-C18:0) (EC 2.7.7.41), encoded by HMPREF0240_RS09815.
- CDP-1,2-dioctadecanoylglycerol + Glycerol 3-phosphate → CMP + H+ + Phosphatidylglycerophosphate (dioctadecanoyl, n-C18:0) in the cytosol. Phosphatidylglycerol synthase (n-C18:0) (EC 2.7.8.5), encoded by HMPREF0240_RS22140 or HMPREF0240_RS21125.
- H2O + Phosphatidylglycerophosphate (dioctadecanoyl, n-C18:0) → Phosphatidylglycerol (dioctadecanoyl, n-C18:0) + phosphate in the cytosol. phosphatidylglycerol phosphate phosphatase (n-C18:0) (EC 3.1.3.27), encoded by HMPREF0240_RS18810.
- CDP-1,2-dioctadecanoylglycerol + L-serine → CMP + H+ + phosphatidylserine (dioctadecanoyl, n-C18:0) in the cytosol. Phosphatidylserine syntase (n-C18:0) (EC 2.7.8.8), encoded by HMPREF0240_RS05865.
- H+ + phosphatidylserine (dioctadecanoyl, n-C18:0) → CO2 + phosphatidylethanolamine (dioctadecanoyl, n-C18:0) in the cytosol. Phosphatidylserine decarboxylase (n-C18:0) (EC 4.1.1.65), encoded by HMPREF0240_RS05870.
- 1-octadecanoyl-sn-glycerol 3-phosphate + Octadecanoyl-ACP (n-C18:0ACP) → acyl carrier protein + 1,2-dioctadecanoyl-sn-glycerol 3-phosphate in the cytosol. 1-octadecanoyl-sn-glycerol 3-phosphate O-acyltransferase (n-C18:0) (EC 2.3.1.51), encoded by HMPREF0240_RS10875 or HMPREF0240_RS22580.
- 1-octadecanoyl-sn-glycerol 3-phosphate + H2O → Glycerol 3-phosphate + H+ + octadecanoate (n-C18:0) in the cytosol. Lysophospholipase L1 (2-acylglycerophosphotidate, n-C18:0) (EC 3.1.1.5), encoded by HMPREF0240_RS16725.
- Glycerol 3-phosphate + cis-octadec-11-enoyl-[acyl-carrier protein] (n-C18:1) → 1-octadec-11-enoyl-sn-glycerol 3-phosphate + acyl carrier protein in the cytosol. glycerol-3-phosphate acyltransferase (C18:1) (EC 2.3.1.15), encoded by HMPREF0240_RS20790 and (HMPREF0240_RS20840 or HMPREF0240_RS05195).
- 1-octadec-11-enoyl-sn-glycerol 3-phosphate + cis-octadec-11-enoyl-[acyl-carrier protein] (n-C18:1) → acyl carrier protein + 1,2-dioctadec-11-enoyl-sn-glycerol 3-phosphate in the cytosol. 1-octadec-7-enoyl-sn-glycerol 3-phosphate O-acyltransferase (n-C18:1) (EC 2.3.1.51), encoded by HMPREF0240_RS22580 or HMPREF0240_RS10875.
- CTP + H+ + 1,2-dioctadec-11-enoyl-sn-glycerol 3-phosphate → CDP-1,2-dioctadec-11-enoylglycerol + Diphosphate in the cytosol. CDP-diacylglycerol synthetase (n-C18:1) (EC 2.7.7.41), encoded by HMPREF0240_RS09815.
- CDP-1,2-dioctadec-11-enoylglycerol + Glycerol 3-phosphate → CMP + H+ + Phosphatidylglycerophosphate (dioctadec-11-enoyl, n-C18:1) in the cytosol. Phosphatidylglycerol synthase (n-C18:1) (EC 2.7.8.5), encoded by HMPREF0240_RS22140 or HMPREF0240_RS21125.
- H2O + Phosphatidylglycerophosphate (dioctadec-11-enoyl, n-C18:1) → Phosphatidylglycerol (dioctadec-11-enoyl, n-C18:1) + phosphate in the cytosol. phosphatidylglycerol phosphate phosphatase (n-C18:1) (EC 3.1.3.27), encoded by HMPREF0240_RS18810.
- CDP-1,2-dioctadec-11-enoylglycerol + L-serine → CMP + H+ + phosphatidylserine (dioctadec-11-enoyl, n-C18:1) in the cytosol. Phosphatidylserine syntase (n-C18:1) (EC 2.7.8.8), encoded by HMPREF0240_RS05865.
- H+ + phosphatidylserine (dioctadec-11-enoyl, n-C18:1) → CO2 + phosphatidylethanolamine (dioctadec-11-enoyl, n-C18:1) in the cytosol. Phosphatidylserine decarboxylase (n-C18:1) (EC 4.1.1.65), encoded by HMPREF0240_RS05870.
- 1-octadec-11-enoyl-sn-glycerol 3-phosphate + H2O → Glycerol 3-phosphate + H+ + octadecenoate (n-C18:1) in the cytosol. Lysophospholipase L1 (2-acylglycerophosphotidate, n-C18:1) (EC 3.1.1.5), encoded by HMPREF0240_RS16725.
- fa4coa,Anteiso-C15:0 CoA Anteisopentadecanoyl-CoA + Glycerol 3-phosphate + H+ → 1-anteisopentadecanoyl-sn-glycerol 3-phosphate (12-methyl-tetradecanoyl, anteiso-C15) + CoA in the cytosol. anteisopentadecanoyl-glycerol-3-phosphate O-acyltransferase (EC 2.3.1.15), encoded by (HMPREF0240_RS20840 or HMPREF0240_RS05195) and HMPREF0240_RS20790.
- 1-anteisopentadecanoyl-sn-glycerol 3-phosphate (12-methyl-tetradecanoyl, anteiso-C15) + fa4coa,Anteiso-C15:0 CoA Anteisopentadecanoyl-CoA → CoA + H+ + 1,2-dianteisopentadecanoyl-sn-glycerol 3-phosphate (12-methyl-tetradecanoyl, anteiso-C15) in the cytosol. anteisopentadecanoyl-1-acylglycerol-3-phosphate O-acyltransferase (EC 2.3.1.51), encoded by HMPREF0240_RS10875 or HMPREF0240_RS22580.
- CTP + H+ + 1,2-dianteisopentadecanoyl-sn-glycerol 3-phosphate (12-methyl-tetradecanoyl, anteiso-C15) → CDP-1,2-dianteisopentadecanoylglycerol (12-methyl-tetradecanoyl, anteiso-C15) + Diphosphate in the cytosol. anteisopentadecanoyl-phosphatidate cytidylyltransferase (EC 2.7.7.41), encoded by HMPREF0240_RS09815.
- CDP-1,2-dianteisopentadecanoylglycerol (12-methyl-tetradecanoyl, anteiso-C15) + Glycerol 3-phosphate → CMP + H+ + Phosphatidylglycerophosphate (12-methyl-tetradecanoyl, anteiso-C15) in the cytosol. anteisopentadecanoyl-CDPdiacylglycerolsn-glycerol-3-phosphate 3-phosphatidyltransferase (EC 2.7.8.5), encoded by HMPREF0240_RS22140 or HMPREF0240_RS21125.
- H2O + Phosphatidylglycerophosphate (12-methyl-tetradecanoyl, anteiso-C15) → Phosphatidylglycerol (12-methyl-tetradecanoyl, anteiso-C15) + phosphate in the cytosol. anteisopentadecanoyl-Phosphatidylglycerophosphate phosphohydrolase (EC 3.1.3.27), encoded by HMPREF0240_RS18810.
- CDP-1,2-dianteisopentadecanoylglycerol (12-methyl-tetradecanoyl, anteiso-C15) + L-serine → CMP + H+ + Phosphatidylserine (12-methyl-tetradecanoyl, anteiso-C15) in the cytosol. anteisopentadecanoyl-CDPdiacylglycerol-serine O-phosphatidyltransferase (EC 2.7.8.8), encoded by HMPREF0240_RS05865.
- H+ + Phosphatidylserine (12-methyl-tetradecanoyl, anteiso-C15) → CO2 + Phosphatidylethanolamine (12-methyl-tetradecanoyl, anteiso-C15) in the cytosol. anteisopentadecanoyl-phosphatidylserine decarboxylase (EC 4.1.1.65), encoded by HMPREF0240_RS05870.